Oxidative Phosphorylation in Thermoanaerobacter kivui
Subsystem of KBase model GCF_000763575.1, a genome-scale metabolic model of Thermoanaerobacter kivui. It holds 5 reactions and 3 genes.
The model file names no subsystems; reactions are grouped by the subsystem or pathway that their identifiers have in BiGG, VMH, KEGG or MetaCyc, so a group may be only a fragment of its pathway.

1. hydrogenase (ubiquinone-8: 2 protons) (rxn10118_c0), EC 1.18.99.1
   2 H+ [cytosol] + H2 [cytosol] + Ubiquinone-8 [cytosol] → 2 H+ [extracellular space] + Ubiquinol-8 [cytosol]
   Genes: TKV_RS09600

2. lactate oxidation (rxn08792_c0), EC 1.1.2.3
   L-Lactate + Ubiquinone-8 → Pyruvate + Ubiquinol-8  (cytosol)
   Genes: TKV_RS01135

3. formate dehydrogenase (quinone-8: 2 protons) (rxn10114_c0), EC 1.2.2.1
   Formate [cytosol] + 3 H+ [cytosol] + Ubiquinone-8 [cytosol] → CO2 [cytosol] + 2 H+ [extracellular space] + Ubiquinol-8 [cytosol]
   Genes: TKV_RS09735

4. L-Lactate dehydrogenase (menaquinone) (rxn08793_c0), EC 1.1.2.3
   L-Lactate + Menaquinone 8 → Pyruvate + Menaquinol 8  (cytosol)
   Genes: TKV_RS01135

5. NADH dehydrogenase (demethylmenaquinone-8 & 2.8 protons) (rxn10124_c0), EC 1.6.5.3
   NAD [cytosol] + 2.8 H+ [extracellular space] + 2-Demethylmenaquinol 8 [cytosol] → NADH [cytosol] + 3.8 H+ [cytosol] + 2-Demethylmenaquinone 8 [cytosol]

Genes: TKV_RS09600, TKV_RS01135, TKV_RS09735